Path2Models BMID000000142348: Novobiocin biosynthesis
Organism: Bordetella parapertussis (strain Bpp5)
2 reactions and 8 genes.
The model assigns no subsystems; reactions are grouped by the KEGG pathway of their KEGG reaction, so a group may be only a fragment of its pathway. Arrows are two-way because the pipeline did not curate directions.

1. L-tyrosine:2-oxoglutarate aminotransferase, EC 2.6.1.1, 2.6.1.5, 2.6.1.57, 2.6.1.9
   2-oxoglutarate + L-tyrosine zwitterion <=> 3-(4-hydroxyphenyl)pyruvate + L-glutamate  (intracellular)
   Genes: BN117_3058 or BN117_3133 or BN117_3743 or BN117_2923 or BN117_4401 or BN117_2150 or BN117_3694

2. Prephenate:NAD+ oxidoreductase(decarboxylating), EC 1.3.1.12, 1.3.1.43, 1.3.1.52
   prephenate + NAD(+) <=> NADH(2-) + CO(2) + 3-(4-hydroxyphenyl)pyruvate  (intracellular)
   Genes: BN117_1655

Genes: BN117_3058, BN117_3133, BN117_3743, BN117_2923, BN117_4401, BN117_2150, BN117_3694, BN117_1655